One subsystem of AGORA2 Clostridiaceae nov ERR2221330, a genome-scale metabolic model of Clostridiaceae nov ERR2221330, version 2.01: 8 reactions and 4 genes.

1. acetyl-CoA C-acyltransferase (butanoyl-CoA) (r), EC 2.3.1.16
   Acetyl-CoA + Butanoyl-CoA <=> 3-Oxohexanoyl-CoA + Coenzyme A  (cytosol)
   Genes: ERR2221330.contigs.RAST.CDS.4410 or ERR2221330.contigs.RAST.CDS.4410

2. acetyl-CoA C-acyltransferase (hexanoyl-CoA) (r), EC 2.3.1.16
   Acetyl-CoA + Hexanoyl-CoA (n-C6:0CoA) <=> 3-Oxooctanoyl-CoA + Coenzyme A  (cytosol)
   Genes: ERR2221330.contigs.RAST.CDS.4410

3. acetyl-CoA C-acyltransferase (octanoyl-CoA) (r), EC 2.3.1.16
   Acetyl-CoA + Octanoyl-CoA (n-C8:0CoA) <=> 3-Oxodecanoyl-CoA + Coenzyme A  (cytosol)
   Genes: ERR2221330.contigs.RAST.CDS.4410

4. acetyl-CoA C-acyltransferase (decanoyl-CoA) (r), EC 2.3.1.16
   Acetyl-CoA + Decanoyl-CoA (n-C10:0CoA) <=> 3-Oxododecanoyl-CoA + Coenzyme A  (cytosol)
   Genes: ERR2221330.contigs.RAST.CDS.4410

5. acetyl-CoA C-acyltransferase (dodecanoyl-CoA) (r), EC 2.3.1.16
   Acetyl-CoA + Dodecanoyl-CoA (n-C12:0CoA) <=> 3-Oxotetradecanoyl-CoA + Coenzyme A  (cytosol)
   Genes: ERR2221330.contigs.RAST.CDS.4410

6. acetyl-CoA C-acyltransferase (tetradecanoyl-CoA) (r), EC 2.3.1.16
   Acetyl-CoA + Tetradecanoyl-CoA (n-C14:0CoA) <=> 3-oxopalmitoyl-CoA(4-) + Coenzyme A  (cytosol)
   Genes: ERR2221330.contigs.RAST.CDS.4410

7. Acetyl Coenzyme A Acp Transacylase, EC 2.3.1.38
   acyl carrier protein + Acetyl-CoA <=> Acetyl-ACP + Coenzyme A  (cytosol)
   Genes: ERR2221330.contigs.RAST.CDS.4498 and ERR2221330.contigs.RAST.CDS.4493

8. Malonyl Coenzyme A-Acp Transacylase, EC 2.3.1.85
   acyl carrier protein + Malonyl-CoA <=> Coenzyme A + Malonyl-[acyl-carrier protein]  (cytosol)
   Genes: ERR2221330.contigs.RAST.CDS.4496

Genes: ERR2221330.contigs.RAST.CDS.4410, ERR2221330.contigs.RAST.CDS.4498, ERR2221330.contigs.RAST.CDS.4493, ERR2221330.contigs.RAST.CDS.4496

Subsystem: Fatty acid oxidation